A KEGG organism pathway
Organism: Camelus ferus (Wild Bactrian camel) (Eukaryotes > Animals > Mammals > Artiodactyla)
Derived from the reference map by orthology, which does not show that the pathway is active here.

Reactions
epsilon-Caprolactone => 6-Hydroxyhexanoic acid. epsilon-Caprolactone + H2O <=> 6-Hydroxyhexanoic acid (R03751, EC 3.1.1.17). Catalysed by gluconolactonase: RGN (102507973).
6-Hydroxyhexanoic acid => Adipate semialdehyde. 6-Hydroxyhexanoic acid + NADP+ <=> Adipate semialdehyde + NADPH + H+ (R05231, EC 1.1.1.2). Catalysed by alcohol dehydrogenase (NADP+): AKR1A1 (102508336).
1-Hydroxymethylnaphthalene => 1-Naphthaldehyde. 1-Hydroxymethylnaphthalene + NAD+ <=> 1-Naphthaldehyde + NADH + H+ (R06917, EC 1.1.1.1). Catalysed by S-(hydroxymethyl)glutathione dehydrogenase / alcohol dehydrogenase: ADH5 (102522598).
(2-Naphthyl)methanol => 2-Naphthaldehyde. (2-Naphthyl)methanol + NAD+ <=> 2-Naphthaldehyde + NADH + H+ (R06927, EC 1.1.1.1). Catalysed by S-(hydroxymethyl)glutathione dehydrogenase / alcohol dehydrogenase: ADH5.

This pathway is Degradation of aromatic compounds - Camelus ferus (Wild Bactrian camel).
KEGG pathway cfr01220
Class: Pathway map
